Pyruvate metabolism in an organism or community that the file does not name
Subsystem of M_xanthus_model_V5_3 (BondonMickael/M_xanthus-E_coli-Predation), a genome-scale metabolic model of an organism or community that the file does not name. It holds 8 reactions and 9 genes.
The model file names no subsystems; reactions are grouped by the subsystem or pathway that their identifiers have in BiGG, VMH, KEGG or MetaCyc, so a group may be only a fragment of its pathway.

1. Acetyl phosphate phosphohydrolase, EC 3.6.1.7
   Acetylphosphate + H2O -> Acetate + H+ + Phosphate  (cytosol)
   Genes: MXAN_5638
   KEGG R00317; MetaNetX MNXR95427

2. Dihydrolipoamide:NAD+ oxidoreductase, EC 1.8.1.4
   Dihydrolipoamide + NAD <-> H+ + Lipoamide + NADH  (cytosol)
   Genes: MXAN_4219 or MXAN_4219
   Rhea 33062; KEGG R01698; MetaNetX MNXR100066

3. (R)-S-Lactoylglutathione hydrolase [c], EC 3.1.2.6
   H2O + (R)-S-Lactoylglutathione -> GSH + H+ + D-Lactate  (cytosol)
   Genes: MXAN_0926
   Rhea 25248, 25246; KEGG R01736; MetaNetX MNXR100353

4. (R)-S-Lactoylglutathione methylglyoxal-lyase (isomerizing), EC 4.4.1.5
   (R)-S-Lactoylglutathione <-> GSH + 2-Oxopropanal  (cytosol)
   Genes: MXAN_1718 and MXAN_0480
   Rhea 19072; KEGG R02530; MetaNetX MNXR100355

5. (R)-Lactate:NAD+ oxidoreductase, EC 1.1.1.28
   D-Lactate + NAD <-> H+ + NADH + Pyruvate  (cytosol)
   Genes: MXAN_7165
   Rhea 16371, 16372; KEGG R00704; MetaNetX MNXR101037

6. ATP:pyruvate,water phosphotransferase, EC 2.7.9.2
   ATP + H2O + Pyruvate -> AMP + 2 H+ + Phosphoenolpyruvate + Phosphate  (cytosol)
   Genes: MXAN_6800
   Rhea 11367, 11365; KEGG R00199; MetaNetX MNXR103140

7. phosphate:oxaloacetate carboxy-lyase (adding phosphate;phosphoenolpyruvate-forming) [c], EC 4.1.1.31
   CO2 + H2O + Phosphoenolpyruvate -> H+ + Oxaloacetate + Phosphate  (cytosol)
   Genes: MXAN_4571
   Rhea 23075; KEGG R00345; MetaNetX MNXR103096

8. acetyl-CoA:glyoxylate C-acetyltransferase (thioester-hydrolysing, carboxymethyl-forming) [c], EC 4.1.3.2, 2.3.3.9
   Acetyl-CoA + Glyoxalate + H2O -> CoA + H+ + L-Malate  (cytosol)
   Genes: MXAN_6441
   Rhea 18184, 18182; KEGG R00472; MetaNetX MNXR101347